Valine, leucine, and isoleucine metabolism in Enterococcus faecium 109 A1
Subsystem of AGORA2 Enterococcus faecium 109 A1, a genome-scale metabolic model of Enterococcus faecium 109 A1, version 2.01. It holds 7 reactions and 4 genes.

1. pyruvatethiamin diphosphate acetaldehydetransferase, EC 2.2.1.6
   H+ + Pyruvate + Thiamine diphosphate => CO2 + Hydroxy ethyl Thiamin diphosphate  (cytosol)
   Genes: SCW_RS11010 or (SCW_RS08615 and SCW_RS08620)
   MetaNetX MNXR73600

2. Isoleucine Transaminase, EC 2.6.1.42
   2-Oxoglutarate + L-isoleucine <=> 3-methyl-2-oxopentanoate + L-glutamate  (cytosol)
   Genes: 1157416.3.1151_18.peg
   Rhea 24804; KEGG R02199; MetaNetX MNXR96228

3. 2-oxoisovalerate dehydrogenase (acylating; 3-methyl-2-oxopentanoate), EC 1.2.1.25
   3-methyl-2-oxopentanoate + CoA + NAD+ => 2-methylbutanoyl-CoA(4-) + CO2 + NADH  (cytosol)
   MetaNetX MNXR79602

4. Leucine Transaminase, EC 2.6.1.42, 2.6.1.6, 2.6.1.67
   2-Oxoglutarate + L-leucine <=> 4-methyl-2-oxopentanoate + L-glutamate  (cytosol)
   Genes: 1157416.3.1151_18.peg
   Rhea 18324; KEGG R01090; MetaNetX MNXR96229

5. 2-oxoisovalerate dehydrogenase (acylating; 4-methyl-2-oxopentaoate), EC 1.2.1.25
   4-methyl-2-oxopentanoate + CoA + NAD+ <=> CO2 + Isovaleryl-CoA + NADH  (cytosol)
   MetaNetX MNXR3955

6. Valine Transaminase, EC 2.6.1.42, 2.6.1.6
   2-Oxoglutarate + L-valine <=> 3-methyl-2-oxobutanoate + L-glutamate  (cytosol)
   Genes: 1157416.3.1151_18.peg
   KEGG R01214; MetaNetX MNXR96230

7. Lipoamide synthase, EC 1.2.4.1
   S-Acetyldihydrolipoamide + Thiamine diphosphate => Hydroxy ethyl Thiamin diphosphate + lipoamide  (cytosol)
   Genes: SCW_RS08620 and SCW_RS08615
   MetaNetX MNXR79609